Cecum.out.p_ctg.gfa.seq.fa.len.linear.fa.bin.684 (ParkinsonLab/ChickenGIT_modeling): 1,3-dimethylbenzene degradation to 3-methylbenzoate
Organism: an organism or community that the file does not name
3 reactions and 2 genes.

1. Benzaldehyde:NAD+ oxidoreductase (rxn01032_c0), EC 1.2.1.29
   H2O + NAD + Benzaldehyde ⇌ 2 H+ + NADH + Benzoate  (cytosol)

2. Phenylethylalcohol:NAD+ oxidoreductase (rxn01902_c0), EC 1.1.1.1
   NAD + 2-phenylethanol ⇌ H+ + NADH + alpha-Tolualdehyde  (cytosol)
   Genes: sequence_3_109869_108721 or sequence_4_35589_36719

3. 4-Hydroxyphenylethanol:NAD+ oxidoreductase (rxn02996_c0), EC 1.1.1.1
   NAD + Tyrosol ⇌ H+ + NADH + 4-Hydroxyphenylacetaldehyde  (cytosol)
   Genes: sequence_3_109869_108721 or sequence_4_35589_36719

Genes: sequence_3_109869_108721, sequence_4_35589_36719